# Fatty acid metabolism - Cryptococcus gattii
KEGG pathway cgi01212
Organism: Cryptococcus gattii (Eukaryotes > Fungi > Basidiomycetes > Tremellomycetes)
Genes are placed on KEGG's reference pathway by orthology. The organism may not use every step.
Class: Pathway map

## Fatty acid biosynthesis, elongation (module M00083, complete in this genome)
1. Acetyl-[acyl-carrier protein] + Malonyl-[acyl-carrier protein] => Acetoacetyl-[acp]. Acetyl-[acyl-carrier protein] + Malonyl-[acyl-carrier protein] <=> Acetoacetyl-[acp] + CO2 + Acyl-carrier protein (R04355, EC 2.3.1.86). Catalysed by fatty acid synthase subunit alpha, fungi type: CGB_E5650C, CGB_E5660W.
2. Acetoacetyl-[acp] => (3R)-3-Hydroxybutanoyl-[acyl-carrier protein]. (3R)-3-Hydroxybutanoyl-[acyl-carrier protein] + NADP+ <=> Acetoacetyl-[acp] + NADPH + H+ (R04533, EC 2.3.1.86). Catalysed by fatty acid synthase subunit alpha, fungi type: CGB_E5650C, CGB_E5660W.
3. (3R)-3-Hydroxybutanoyl-[acyl-carrier protein] => But-2-enoyl-[acyl-carrier protein]. (3R)-3-Hydroxybutanoyl-[acyl-carrier protein] <=> But-2-enoyl-[acyl-carrier protein] + H2O (R04428, EC 2.3.1.86). Catalysed by fatty acid synthase subunit beta, fungi type: CGB_E5660W.
4. But-2-enoyl-[acyl-carrier protein] => Butyryl-[acp]. Butyryl-[acp] + NADP+ <=> But-2-enoyl-[acyl-carrier protein] + NADPH + H+ (R04430, EC 2.3.1.86). Catalysed by fatty acid synthase subunit beta, fungi type: CGB_E5660W.
5. Butyryl-[acp] + Malonyl-[acyl-carrier protein] => 3-Oxohexanoyl-[acp]. Butyryl-[acp] + Malonyl-[acyl-carrier protein] <=> 3-Oxohexanoyl-[acp] + CO2 + Acyl-carrier protein (R04952, EC 2.3.1.86). Catalysed by fatty acid synthase subunit alpha, fungi type: CGB_E5650C, CGB_E5660W.
6. 3-Oxohexanoyl-[acp] => (3R)-3-Hydroxyhexanoyl-[acyl-carrier protein]. (3R)-3-Hydroxyhexanoyl-[acyl-carrier protein] + NADP+ <=> 3-Oxohexanoyl-[acp] + NADPH + H+ (R04953, EC 2.3.1.86). Catalysed by fatty acid synthase subunit alpha, fungi type: CGB_E5650C, CGB_E5660W.
7. (3R)-3-Hydroxyhexanoyl-[acyl-carrier protein] => trans-Hex-2-enoyl-[acp]. (3R)-3-Hydroxyhexanoyl-[acyl-carrier protein] <=> trans-Hex-2-enoyl-[acp] + H2O (R04954, EC 2.3.1.86). Catalysed by fatty acid synthase subunit beta, fungi type: CGB_E5660W.
8. trans-Hex-2-enoyl-[acp] => Hexanoyl-[acp]. Hexanoyl-[acp] + NADP+ <=> trans-Hex-2-enoyl-[acp] + NADPH + H+ (R04956, EC 2.3.1.86). Catalysed by fatty acid synthase subunit beta, fungi type: CGB_E5660W.
9. Hexanoyl-[acp] + Malonyl-[acyl-carrier protein] => 3-Oxooctanoyl-[acp]. Hexanoyl-[acp] + Malonyl-[acyl-carrier protein] <=> 3-Oxooctanoyl-[acp] + CO2 + Acyl-carrier protein (R04957, EC 2.3.1.86). Catalysed by fatty acid synthase subunit alpha, fungi type: CGB_E5650C, CGB_E5660W.
10. 3-Oxooctanoyl-[acp] => (3R)-3-Hydroxyoctanoyl-[acyl-carrier protein]. (3R)-3-Hydroxyoctanoyl-[acyl-carrier protein] + NADP+ <=> 3-Oxooctanoyl-[acp] + NADPH + H+ (R04536, EC 2.3.1.86). Catalysed by fatty acid synthase subunit alpha, fungi type: CGB_E5650C, CGB_E5660W.
11. (3R)-3-Hydroxyoctanoyl-[acyl-carrier protein] => trans-Oct-2-enoyl-[acp]. (3R)-3-Hydroxyoctanoyl-[acyl-carrier protein] <=> trans-Oct-2-enoyl-[acp] + H2O (R04537, EC 2.3.1.86). Catalysed by fatty acid synthase subunit beta, fungi type: CGB_E5660W.
12. trans-Oct-2-enoyl-[acp] => Octanoyl-[acp]. Octanoyl-[acp] + NADP+ <=> trans-Oct-2-enoyl-[acp] + NADPH + H+ (R04959, EC 2.3.1.86). Catalysed by fatty acid synthase subunit beta, fungi type: CGB_E5660W.
13. Octanoyl-[acp] + Malonyl-[acyl-carrier protein] => 3-Oxodecanoyl-[acp]. Octanoyl-[acp] + Malonyl-[acyl-carrier protein] <=> 3-Oxodecanoyl-[acp] + CO2 + Acyl-carrier protein (R04960, EC 2.3.1.86). Catalysed by fatty acid synthase subunit alpha, fungi type: CGB_E5650C, CGB_E5660W.
14. 3-Oxodecanoyl-[acp] => (3R)-3-Hydroxydecanoyl-[acyl-carrier protein]. (3R)-3-Hydroxydecanoyl-[acyl-carrier protein] + NADP+ <=> 3-Oxodecanoyl-[acp] + NADPH (R04534, EC 2.3.1.86). Catalysed by fatty acid synthase subunit alpha, fungi type: CGB_E5650C, CGB_E5660W.
15. (3R)-3-Hydroxydecanoyl-[acyl-carrier protein] => trans-Dec-2-enoyl-[acp]. (3R)-3-Hydroxydecanoyl-[acyl-carrier protein] <=> trans-Dec-2-enoyl-[acp] + H2O (R04535, EC 2.3.1.86). Catalysed by fatty acid synthase subunit beta, fungi type: CGB_E5660W.
16. trans-Dec-2-enoyl-[acp] => Decanoyl-[acp]. Decanoyl-[acp] + NADP+ <=> trans-Dec-2-enoyl-[acp] + NADPH + H+ (R04962, EC 2.3.1.86). Catalysed by fatty acid synthase subunit beta, fungi type: CGB_E5660W.
17. Decanoyl-[acp] + Malonyl-[acyl-carrier protein] => 3-Oxododecanoyl-[acp]. Decanoyl-[acp] + Malonyl-[acyl-carrier protein] <=> 3-Oxododecanoyl-[acp] + CO2 + Acyl-carrier protein (R04963, EC 2.3.1.86). Catalysed by fatty acid synthase subunit alpha, fungi type: CGB_E5650C, CGB_E5660W.
18. 3-Oxododecanoyl-[acp] => (3R)-3-Hydroxydodecanoyl-[acyl-carrier protein]. (3R)-3-Hydroxydodecanoyl-[acyl-carrier protein] + NADP+ <=> 3-Oxododecanoyl-[acp] + NADPH + H+ (R04964, EC 2.3.1.86). Catalysed by fatty acid synthase subunit alpha, fungi type: CGB_E5650C, CGB_E5660W.
19. (3R)-3-Hydroxydodecanoyl-[acyl-carrier protein] => trans-Dodec-2-enoyl-[acp]. (3R)-3-Hydroxydodecanoyl-[acyl-carrier protein] <=> trans-Dodec-2-enoyl-[acp] + H2O (R04965, EC 2.3.1.86). Catalysed by fatty acid synthase subunit beta, fungi type: CGB_E5660W.
20. trans-Dodec-2-enoyl-[acp] => Dodecanoyl-[acyl-carrier protein]. Dodecanoyl-[acyl-carrier protein] + NADP+ <=> trans-Dodec-2-enoyl-[acp] + NADPH + H+ (R04725, EC 2.3.1.86). Catalysed by fatty acid synthase subunit beta, fungi type: CGB_E5660W.
21. Dodecanoyl-[acyl-carrier protein] + Malonyl-[acyl-carrier protein] => 3-Oxotetradecanoyl-[acp]. Dodecanoyl-[acyl-carrier protein] + Malonyl-[acyl-carrier protein] <=> 3-Oxotetradecanoyl-[acp] + CO2 + Acyl-carrier protein (R04726, EC 2.3.1.86). Catalysed by fatty acid synthase subunit alpha, fungi type: CGB_E5650C, CGB_E5660W.
22. 3-Oxotetradecanoyl-[acp] => (3R)-3-Hydroxytetradecanoyl-[acyl-carrier protein]. (3R)-3-Hydroxytetradecanoyl-[acyl-carrier protein] + NADP+ <=> 3-Oxotetradecanoyl-[acp] + NADPH + H+ (R04566, EC 2.3.1.86). Catalysed by fatty acid synthase subunit alpha, fungi type: CGB_E5650C, CGB_E5660W.
23. (3R)-3-Hydroxytetradecanoyl-[acyl-carrier protein] => trans-Tetradec-2-enoyl-[acp]. (3R)-3-Hydroxytetradecanoyl-[acyl-carrier protein] <=> trans-Tetradec-2-enoyl-[acp] + H2O (R04568, EC 2.3.1.86). Catalysed by fatty acid synthase subunit beta, fungi type: CGB_E5660W.
24. trans-Tetradec-2-enoyl-[acp] => Tetradecanoyl-[acp]. Tetradecanoyl-[acp] + NADP+ <=> trans-Tetradec-2-enoyl-[acp] + NADPH + H+ (R04967, EC 2.3.1.86). Catalysed by fatty acid synthase subunit beta, fungi type: CGB_E5660W.
25. Tetradecanoyl-[acp] + Malonyl-[acyl-carrier protein] => 3-Oxohexadecanoyl-[acp]. Tetradecanoyl-[acp] + Malonyl-[acyl-carrier protein] <=> 3-Oxohexadecanoyl-[acp] + CO2 + Acyl-carrier protein (R04968, EC 2.3.1.86). Catalysed by fatty acid synthase subunit alpha, fungi type: CGB_E5650C, CGB_E5660W.
26. 3-Oxohexadecanoyl-[acp] => (3R)-3-Hydroxypalmitoyl-[acyl-carrier protein]. (3R)-3-Hydroxypalmitoyl-[acyl-carrier protein] + NADP+ <=> 3-Oxohexadecanoyl-[acp] + NADPH + H+ (R04543, EC 2.3.1.86). Catalysed by fatty acid synthase subunit alpha, fungi type: CGB_E5650C, CGB_E5660W.
27. (3R)-3-Hydroxypalmitoyl-[acyl-carrier protein] => trans-Hexadec-2-enoyl-[acp]. (3R)-3-Hydroxypalmitoyl-[acyl-carrier protein] <=> trans-Hexadec-2-enoyl-[acp] + H2O (R04544, EC 2.3.1.86). Catalysed by fatty acid synthase subunit beta, fungi type: CGB_E5660W.
28. trans-Hexadec-2-enoyl-[acp] => Hexadecanoyl-[acp]. Hexadecanoyl-[acp] + NADP+ <=> trans-Hexadec-2-enoyl-[acp] + NADPH + H+ (R04970, EC 2.3.1.86). Catalysed by fatty acid synthase subunit beta, fungi type: CGB_E5660W.

## beta-Oxidation (module M00087, complete in this genome)
1. Palmitoyl-CoA => trans-Hexadec-2-enoyl-CoA. Palmitoyl-CoA + FAD <=> trans-Hexadec-2-enoyl-CoA + FADH2 (R01279, EC 1.3.3.6, 1.3.8.7). Catalysed by acyl-CoA oxidase: CGB_G6390W; acyl-CoA dehydrogenase: CGB_D8360C, CGB_K3730W.
2. trans-Hexadec-2-enoyl-CoA <=> (S)-3-Hydroxyhexadecanoyl-CoA. (S)-3-Hydroxyhexadecanoyl-CoA <=> trans-Hexadec-2-enoyl-CoA + H2O (R04738, EC 4.2.1.17). Catalysed by enoyl-CoA hydratase: CGB_H0630W.
3. (S)-3-Hydroxyhexadecanoyl-CoA <=> 3-Oxopalmitoyl-CoA. (S)-3-Hydroxyhexadecanoyl-CoA + NAD+ <=> 3-Oxopalmitoyl-CoA + NADH + H+ (R04737, EC 1.1.1.35). Catalysed by 3-hydroxyacyl-CoA dehydrogenase: CGB_C5470W, CGB_H3430C, CGB_L0200C.
4. 3-Oxopalmitoyl-CoA <=> Tetradecanoyl-CoA + Acetyl-CoA. Tetradecanoyl-CoA + Acetyl-CoA <=> CoA + 3-Oxopalmitoyl-CoA (R03991, EC 2.3.1.16). Catalysed by acetyl-CoA acyltransferase 2: CGB_A5350W; acetyl-CoA acyltransferase 1: CGB_A4830C, CGB_D0580W.
5. Tetradecanoyl-CoA => trans-Tetradec-2-enoyl-CoA. Tetradecanoyl-CoA + FAD <=> trans-Tetradec-2-enoyl-CoA + FADH2 (R03990, EC 1.3.3.6, 1.3.8.7). Catalysed by acyl-CoA oxidase: CGB_G6390W; acyl-CoA dehydrogenase: CGB_D8360C, CGB_K3730W.
6. trans-Tetradec-2-enoyl-CoA <=> (S)-3-Hydroxytetradecanoyl-CoA. (S)-3-Hydroxytetradecanoyl-CoA <=> trans-Tetradec-2-enoyl-CoA + H2O (R04740, EC 4.2.1.17). Catalysed by enoyl-CoA hydratase: CGB_H0630W.
7. (S)-3-Hydroxytetradecanoyl-CoA <=> 3-Oxotetradecanoyl-CoA. (S)-3-Hydroxytetradecanoyl-CoA + NAD+ <=> 3-Oxotetradecanoyl-CoA + NADH (R04739, EC 1.1.1.35). Catalysed by 3-hydroxyacyl-CoA dehydrogenase: CGB_C5470W, CGB_H3430C, CGB_L0200C.
8. 3-Oxotetradecanoyl-CoA <=> Lauroyl-CoA + Acetyl-CoA. Lauroyl-CoA + Acetyl-CoA <=> CoA + 3-Oxotetradecanoyl-CoA (R03858, EC 2.3.1.16). Catalysed by acetyl-CoA acyltransferase 2: CGB_A5350W; acetyl-CoA acyltransferase 1: CGB_A4830C, CGB_D0580W.
9. Lauroyl-CoA => 2-trans-Dodecenoyl-CoA. Lauroyl-CoA + FAD <=> 2-trans-Dodecenoyl-CoA + FADH2 (R03857, EC 1.3.3.6, 1.3.8.7). Catalysed by acyl-CoA oxidase: CGB_G6390W; acyl-CoA dehydrogenase: CGB_D8360C, CGB_K3730W.
10. 2-trans-Dodecenoyl-CoA <=> (S)-3-Hydroxydodecanoyl-CoA. (S)-3-Hydroxydodecanoyl-CoA <=> 2-trans-Dodecenoyl-CoA + H2O (R04170, EC 4.2.1.17). Catalysed by enoyl-CoA hydratase: CGB_H0630W.
11. (S)-3-Hydroxydodecanoyl-CoA <=> 3-Oxododecanoyl-CoA. (S)-3-Hydroxydodecanoyl-CoA + NAD+ <=> 3-Oxododecanoyl-CoA + NADH + H+ (R04741, EC 1.1.1.35). Catalysed by 3-hydroxyacyl-CoA dehydrogenase: CGB_C5470W, CGB_H3430C, CGB_L0200C.
12. 3-Oxododecanoyl-CoA <=> Decanoyl-CoA + Acetyl-CoA. Decanoyl-CoA + Acetyl-CoA <=> CoA + 3-Oxododecanoyl-CoA (R04742, EC 2.3.1.16). Catalysed by acetyl-CoA acyltransferase 2: CGB_A5350W; acetyl-CoA acyltransferase 1: CGB_A4830C, CGB_D0580W.
13. Decanoyl-CoA => trans-Dec-2-enoyl-CoA. Decanoyl-CoA + FAD <=> trans-Dec-2-enoyl-CoA + FADH2 (R04754, EC 1.3.3.6, 1.3.8.7). Catalysed by acyl-CoA oxidase: CGB_G6390W; acyl-CoA dehydrogenase: CGB_D8360C, CGB_K3730W.
14. trans-Dec-2-enoyl-CoA <=> (S)-Hydroxydecanoyl-CoA. (S)-Hydroxydecanoyl-CoA <=> trans-Dec-2-enoyl-CoA + H2O (R04744, EC 4.2.1.17). Catalysed by enoyl-CoA hydratase: CGB_H0630W.
15. (S)-Hydroxydecanoyl-CoA <=> 3-Oxodecanoyl-CoA. (S)-Hydroxydecanoyl-CoA + NAD+ <=> 3-Oxodecanoyl-CoA + NADH + H+ (R04743, EC 1.1.1.35). Catalysed by 3-hydroxyacyl-CoA dehydrogenase: CGB_C5470W, CGB_H3430C, CGB_L0200C.
16. 3-Oxodecanoyl-CoA <=> Octanoyl-CoA + Acetyl-CoA. Octanoyl-CoA + Acetyl-CoA <=> CoA + 3-Oxodecanoyl-CoA (R03778, EC 2.3.1.16). Catalysed by acetyl-CoA acyltransferase 2: CGB_A5350W; acetyl-CoA acyltransferase 1: CGB_A4830C, CGB_D0580W.
17. Octanoyl-CoA => trans-Oct-2-enoyl-CoA. Octanoyl-CoA + FAD <=> trans-Oct-2-enoyl-CoA + FADH2 (R03777, EC 1.3.3.6, 1.3.8.7). Catalysed by acyl-CoA oxidase: CGB_G6390W; acyl-CoA dehydrogenase: CGB_D8360C, CGB_K3730W.
18. trans-Oct-2-enoyl-CoA <=> (S)-3-Hydroxyoctanoyl-CoA. (S)-3-Hydroxyoctanoyl-CoA <=> trans-Oct-2-enoyl-CoA + H2O (R04746, EC 4.2.1.17). Catalysed by enoyl-CoA hydratase: CGB_H0630W.
19. (S)-3-Hydroxyoctanoyl-CoA <=> 3-Oxooctanoyl-CoA. (S)-3-Hydroxyoctanoyl-CoA + NAD+ <=> 3-Oxooctanoyl-CoA + NADH + H+ (R04745, EC 1.1.1.35). Catalysed by 3-hydroxyacyl-CoA dehydrogenase: CGB_C5470W, CGB_H3430C, CGB_L0200C.
20. 3-Oxooctanoyl-CoA <=> Hexanoyl-CoA + Acetyl-CoA. Hexanoyl-CoA + Acetyl-CoA <=> CoA + 3-Oxooctanoyl-CoA (R04747, EC 2.3.1.16). Catalysed by acetyl-CoA acyltransferase 2: CGB_A5350W; acetyl-CoA acyltransferase 1: CGB_A4830C, CGB_D0580W.
21. Hexanoyl-CoA => trans-Hex-2-enoyl-CoA. Hexanoyl-CoA + FAD <=> trans-Hex-2-enoyl-CoA + FADH2 (R04751, EC 1.3.3.6, 1.3.8.5, 1.3.8.7). Catalysed by acyl-CoA oxidase: CGB_G6390W; acyl-CoA dehydrogenase: CGB_D8360C, CGB_K3730W; short-chain 2-methylacyl-CoA dehydrogenase: CGB_N2320C.
22. trans-Hex-2-enoyl-CoA <=> (S)-Hydroxyhexanoyl-CoA. (S)-Hydroxyhexanoyl-CoA <=> trans-Hex-2-enoyl-CoA + H2O (R04749, EC 4.2.1.17). Catalysed by enoyl-CoA hydratase: CGB_H0630W.
23. (S)-Hydroxyhexanoyl-CoA <=> 3-Oxohexanoyl-CoA. (S)-Hydroxyhexanoyl-CoA + NAD+ <=> 3-Oxohexanoyl-CoA + NADH + H+ (R04748, EC 1.1.1.35). Catalysed by 3-hydroxyacyl-CoA dehydrogenase: CGB_C5470W, CGB_H3430C, CGB_L0200C.
24. 3-Oxohexanoyl-CoA <=> Butanoyl-CoA + Acetyl-CoA. Acetyl-CoA + Butanoyl-CoA <=> CoA + 3-Oxohexanoyl-CoA (R01177, EC 2.3.1.16, 2.3.1.9). Catalysed by acetyl-CoA C-acetyltransferase: CGB_C7600W; acetyl-CoA acyltransferase 2: CGB_A5350W; acetyl-CoA acyltransferase 1: CGB_A4830C, CGB_D0580W.
25. Butanoyl-CoA <=> Crotonoyl-CoA. Butanoyl-CoA + FAD <=> FADH2 + Crotonoyl-CoA (R01175, EC 1.3.3.6, 1.3.8.7). Catalysed by acyl-CoA oxidase: CGB_G6390W; acyl-CoA dehydrogenase: CGB_D8360C, CGB_K3730W; short-chain 2-methylacyl-CoA dehydrogenase: CGB_N2320C.
26. Crotonoyl-CoA <=> (S)-3-Hydroxybutanoyl-CoA. (S)-3-Hydroxybutanoyl-CoA <=> Crotonoyl-CoA + H2O (R03026, EC 4.2.1.17). Catalysed by enoyl-CoA hydratase: CGB_H0630W.
27. (S)-3-Hydroxybutanoyl-CoA <=> Acetoacetyl-CoA. (S)-3-Hydroxybutanoyl-CoA + NAD+ <=> Acetoacetyl-CoA + NADH + H+ (R01975, EC 1.1.1.35). Catalysed by 3-hydroxyacyl-CoA dehydrogenase: CGB_C5470W, CGB_H3430C, CGB_L0200C.
28. Acetoacetyl-CoA <=> Acetyl-CoA. 2 Acetyl-CoA <=> CoA + Acetoacetyl-CoA (R00238, EC 2.3.1.16, 2.3.1.9). Catalysed by acetyl-CoA C-acetyltransferase: CGB_C7600W; acetyl-CoA acyltransferase 2: CGB_A5350W; acetyl-CoA acyltransferase 1: CGB_A4830C, CGB_D0580W.

## Fatty acid biosynthesis, initiation (module M00082, complete in this genome)
1. Acetyl-CoA => Malonyl-CoA. ATP + Acetyl-CoA + HCO3- <=> ADP + Orthophosphate + Malonyl-CoA (R00742, EC 6.4.1.2). Catalysed by acetyl-CoA carboxylase / biotin carboxylase 1: CGB_F3610C.
2. Malonyl-CoA => Malonyl-[acyl-carrier protein]. Malonyl-CoA + Acyl-carrier protein <=> CoA + Malonyl-[acyl-carrier protein] (R01626, EC 2.3.1.86). Catalysed by fatty acid synthase subunit beta, fungi type: CGB_E5660W.
3. From the substrate of step 1: Acetyl-CoA => Acetyl-[acyl-carrier protein]. Acetyl-CoA + Acyl-carrier protein <=> CoA + Acetyl-[acyl-carrier protein] (R01624, EC 2.3.1.86). Catalysed by fatty acid synthase subunit beta, fungi type: CGB_E5660W.
4. Acetyl-[acyl-carrier protein] + Malonyl-[acyl-carrier protein] => Acetoacetyl-[acp]. Reaction R04355 (CGB_E5650C, CGB_E5660W), as in step 1 of module M00083.

## beta-Oxidation, peroxisome, VLCFA (module M00861, partly present)
1. (6Z,9Z,12Z,15Z,18Z,21Z)-Tetracosahexaenoyl-CoA => (2E,6Z,9Z,12Z,15Z,18Z,21Z)-Tetracosaheptaenoyl-CoA. (6Z,9Z,12Z,15Z,18Z,21Z)-Tetracosahexaenoyl-CoA + Oxygen <=> (2E,6Z,9Z,12Z,15Z,18Z,21Z)-Tetracosaheptaenoyl-CoA + Hydrogen peroxide (R07934, EC 1.3.3.6). Catalysed by acyl-CoA oxidase: CGB_G6390W.
2. (2E,6Z,9Z,12Z,15Z,18Z,21Z)-Tetracosaheptaenoyl-CoA => (3R,6Z,9Z,12Z,15Z,18Z,21Z)-3-Hydroxytetracosahexaenoyl-CoA. Reaction R07935. No gene is listed for this step.
3. (3R,6Z,9Z,12Z,15Z,18Z,21Z)-3-Hydroxytetracosahexaenoyl-CoA => (6Z,9Z,12Z,15Z,18Z,21Z)-3-Oxotetracosahexaenoyl-CoA. Reaction R07936. No gene is listed for this step.
4. (6Z,9Z,12Z,15Z,18Z,21Z)-3-Oxotetracosahexaenoyl-CoA => (4Z,7Z,10Z,13Z,16Z,19Z)-Docosahexaenoyl-CoA. (4Z,7Z,10Z,13Z,16Z,19Z)-Docosahexaenoyl-CoA + Acetyl-CoA <=> CoA + (6Z,9Z,12Z,15Z,18Z,21Z)-3-Oxotetracosahexaenoyl-CoA (R07937, EC 2.3.1.16). Catalysed by acetyl-CoA acyltransferase 1: CGB_A4830C, CGB_D0580W.
5. New starting compound: (6Z,9Z,12Z,15Z,18Z)-Tetracosapentaenoyl-CoA => (2E,6Z,9Z,12Z,15Z,18Z)-Tetracosahexaenoyl-CoA. (6Z,9Z,12Z,15Z,18Z)-Tetracosapentaenoyl-CoA + Oxygen <=> (2E,6Z,9Z,12Z,15Z,18Z)-Tetracosahexaenoyl-CoA + Hydrogen peroxide (R07950, EC 1.3.3.6). Catalysed by acyl-CoA oxidase: CGB_G6390W.
6. (2E,6Z,9Z,12Z,15Z,18Z)-Tetracosahexaenoyl-CoA => (3R,6Z,9Z,12Z,15Z,18Z)-3-Hydroxytetracosapentaenoyl-CoA. Reaction R07951. No gene is listed for this step.
7. (3R,6Z,9Z,12Z,15Z,18Z)-3-Hydroxytetracosapentaenoyl-CoA => (6Z,9Z,12Z,15Z,18Z)-3-Oxotetracosapentaenoyl-CoA. Reaction R07952. No gene is listed for this step.
8. (6Z,9Z,12Z,15Z,18Z)-3-Oxotetracosapentaenoyl-CoA => (4Z,7Z,10Z,13Z,16Z)-Docosapentaenoyl-CoA. (4Z,7Z,10Z,13Z,16Z)-Docosapentaenoyl-CoA + Acetyl-CoA <=> CoA + (6Z,9Z,12Z,15Z,18Z)-3-Oxotetracosapentaenoyl-CoA (R07953, EC 2.3.1.16). Catalysed by acetyl-CoA acyltransferase 1: CGB_A4830C, CGB_D0580W.

## Further reactions
* Hexadecanoic acid => Palmitoyl-CoA. ATP + Hexadecanoic acid + CoA <=> AMP + Palmitoyl-CoA + Diphosphate (R01280, EC 6.2.1.3). Catalysed by long-chain-fatty-acid---CoA ligase: CGB_C9090C, CGB_H1320W.
* Hexadecanoyl-[acp] => Palmitoyl-CoA. Hexadecanoyl-[acp] + CoA <=> Palmitoyl-CoA + Acyl-carrier protein (R10700, EC 2.3.1.86). Catalysed by fatty acid synthase subunit beta, fungi type: CGB_E5660W.
* Palmitoyl-CoA => Hexadecanoic acid. Palmitoyl-CoA + H2O <=> CoA + Hexadecanoic acid (R01274, EC 3.1.2.22). Catalysed by palmitoyl-protein thioesterase: CGB_B1110W.
* 3-Oxostearoyl-CoA => 3-Hydroxyoctadecanoyl-CoA. 3-Oxostearoyl-CoA + NADPH + H+ <=> 3-Hydroxyoctadecanoyl-CoA + NADP+ (R07759, EC 1.1.1.330). Catalysed by 17beta-estradiol 17-dehydrogenase / very-long-chain 3-oxoacyl-CoA reductase: CGB_H1290C.
* 3-Hydroxyoctadecanoyl-CoA => (2E)-Octadecenoyl-CoA. 3-Hydroxyoctadecanoyl-CoA <=> (2E)-Octadecenoyl-CoA + H2O (R07760, EC 4.2.1.134). Catalysed by very-long-chain (3R)-3-hydroxyacyl-CoA dehydratase: CGB_E0700C.
* (2E)-Octadecenoyl-CoA => Stearoyl-CoA. (2E)-Octadecenoyl-CoA + NADPH + H+ <=> Stearoyl-CoA + NADP+ (R07761, EC 1.3.1.93). Catalysed by very-long-chain enoyl-CoA reductase: CGB_E2340W.
* Links Stearoyl-CoA and Oleoyl-CoA. Stearoyl-CoA + 2 Ferrocytochrome b5 + Oxygen + 2 H+ <=> Oleoyl-CoA + 2 Ferricytochrome b5 + 2 H2O (R02222, EC 1.14.19.1). Catalysed by stearoyl-CoA desaturase (Delta-9 desaturase): CGB_D8370W.
* Links Oleoyl-CoA and Linoleoyl-CoA. Oleoyl-CoA + 2 Ferrocytochrome b5 + Oxygen + 2 H+ <=> Linoleoyl-CoA + 2 Ferricytochrome b5 + 2 H2O (R11043, EC 1.14.19.6). Catalysed by omega-6 fatty acid desaturase / acyl-lipid omega-6 desaturase (Delta-12 desaturase): CGB_D5300C.

## Modules complete in this genome
* beta-Oxidation, acyl-CoA synthesis (M00086)
* Fatty acid biosynthesis, initiation (M00082)
* Fatty acid biosynthesis, elongation (M00083)
* beta-Oxidation (M00087)
